KBase model GCF_000006965.1: Lipopolysaccharide Biosynthesis / Recycling
Organism: Sinorhizobium meliloti 1021
10 reactions.
The model file names no subsystems; reactions are grouped by the subsystem or pathway that their identifiers have in BiGG, VMH, KEGG or MetaCyc, so a group may be only a fragment of its pathway.

1. LPS heptose kinase I (LPS core synthesis) (rxn08708_c0)
   ATP + heptosyl-heptosyl-kdo2-lipidA => ADP + 4 H+ + phospho-heptosyl-heptosyl-kdo2-lipidA  (cytosol)

2. heptosyltransferase III (LPS core synthesis) (rxn08712_c0)
   ADP-L-glycero-D-manno-heptose + phospho-heptosyl-heptosyl-kdo2-lipidA => ADP + heptosyl-phospho-heptosyl-heptosyl-kdo2-lipidA  (cytosol)

3. LPS heptose kinase II (LPS core synthesis) (rxn08709_c0)
   ATP + heptosyl-phospho-heptosyl-heptosyl-kdo2-lipidA => ADP + H+ + phospho-heptosyl-phospho-heptosyl-heptosyl-kdo2-lipidA  (cytosol)

4. 3-deoxy-D-manno-octulosonic acid transferase III (LPS core biosynthesis) (rxn08954_c0)
   CMP-KDO + phospho-heptosyl-phospho-heptosyl-heptosyl-kdo2-lipidA => CMP + H+ + kdo-phospho-heptosyl-phospho-heptosyl-heptosyl-kdo2-lipidA  (cytosol)

5. rhamnosyltransferase I (LPS core biosynthesis) (rxn09225_c0)
   4 H+ + dTDP-rhamnose + kdo-phospho-heptosyl-phospho-heptosyl-heptosyl-kdo2-lipidA => dTDP + inner core oligosaccharide lipid A  (cytosol)

6. glucosyltransferase I (LPS core synthesis) (rxn08618_c0)
   UDP-glucose + inner core oligosaccharide lipid A => UDP + 4 H+ + glucosyl-inner core oligosaccharide lipid A  (cytosol)

7. galactosyltransferase I (LPS core synthesis) (rxn08583_c0)
   UDP-glucose + glucosyl-inner core oligosaccharide lipid A => UDP + galactosyl-glucosyl-inner core oligosaccharide lipid A  (cytosol)

8. glucosyltransferase II (LPS core synthesis) (rxn08619_c0)
   UDP-glucose + galactosyl-glucosyl-inner core oligosaccharide lipid A => UDP + glucosyl-galactosyl-glucosyl-inner core oligosaccharide lipid A  (cytosol)

9. glucosyltransferase III (LPS core synthesis) (rxn08620_c0)
   UDP-glucose + glucosyl-galactosyl-glucosyl-inner core oligosaccharide lipid A => UDP + glucosyl-glucosyl-galactosyl-glucosyl-inner core oligosaccharide lipid A  (cytosol)

10. heptosyltransferase IV (LPS core synthesis) (rxn08713_c0)
   ADP-L-glycero-D-manno-heptose + glucosyl-glucosyl-galactosyl-glucosyl-inner core oligosaccharide lipid A => ADP + core oligosaccharide lipid A  (cytosol)